One subsystem of AGORA2 Escherichia coli KTE115, a genome-scale metabolic model of Escherichia coli KTE115, version 2.01: 16 reactions and 29 genes.

1. ADP:alpha-D-aldose-1-phosphate adenylyltransferase
   ADP + beta-L-Aldose 1-phosphate <-> ADP-aldose + phosphate  (cytosol)
   Genes: WP_001551550.1

2. Amide hydrolase
   Amide + H2O <-> R total + Ammonium  (cytosol)
   Genes: WP_001550389.1 or A1Y1_RS03185

3. cyclic 2,3-diphosphoglycerate synthase
   2,3-bisphosphonato-D-glycerate(5-) + ATP + H+ <-> ADP + Cyclic 2,3-bisphospho-D-glycerate + phosphate  (cytosol)
   Genes: WP_001219242.1 or A1Y1_RS09640

4. D-Glyceraldehyde 3-phosphate phosphatase
   L-arginine + Glyceraldehyde 3-phosphate <-> H+ + L-N2-(2-Carboxyethyl)arginine + phosphate  (cytosol)
   Genes: A1Y1_RS07145 or WP_000357259.1

5. Carboxylic Acid Dissociation, EC 4.2.1.1
   CO2 + H2O <-> H+ + Bicarbonate  (cytosol)
   Genes: WP_001595377.1 or WP_000651599.1 or A1Y1_RS00380 or A1Y1_RS22335

6. Peptidylproline Cis-Trans-Isomerase, EC 5.2.1.8
   Peptidylproline-(Omega=0) <-> Peptidylproline-(Omega=180)  (cytosol)
   Genes: WP_000861334.1

7. Aminoacyl-tRNA Aminoacylhydrolase, EC 3.1.1.29
   N-Substituted-Aminoacyl-tRNA + H2O -> N-Substituted-Amino-Acid + tRNA  (cytosol)
   Genes: A1Y1_RS03950

8. S-Adenosyl-L-Methionine:2- (3-Carboxy-3-Aminopropyl)-L-Histidine Methyltransferase, EC 2.1.1.98
   Peptide-2-[3-Carboxy-3-(Methylammonio)Propyl]-L-Histidine + S-Adenosyl-L-homocysteine + H+ <-> Peptide-2-(3-Carboxy-3-Aminopropyl)-L-Histidine + S-Adenosyl-L-methionine  (cytosol)
   Genes: WP_000068706.1

9. alcohol:NAD+ oxidoreductase
   2-Hydroxymethylnaphthalene + NAD+ <-> 2-Naphthaldehyde + H+ + NADH  (cytosol)
   Genes: A1Y1_RS01595 or WP_001058802.1 or A1Y1_RS16075 or A1Y1_RS05195 or A1Y1_RS22395 or WP_000645205.1 or A1Y1_RS17365 or WP_001314371.1

10. alcohol:NAD+ oxidoreductase
   1-Hydroxymethylnaphthalene + NAD+ <-> 1-Naphthaldehyde + H+ + NADH  (cytosol)
   Genes: WP_000645205.1 or WP_001314371.1 or A1Y1_RS17365 or A1Y1_RS05195 or WP_001058802.1 or A1Y1_RS16075 or A1Y1_RS22395 or A1Y1_RS01595

11. Orthophosphoric-monoester phosphohydrolase (alkaline optimum)
   H2O + Phosphate monoester <-> H+ + alcohol + phosphate  (cytosol)
   Genes: WP_000114258.1

12. NAD+:peptide-diphthamide N-(ADP-D-ribosyl)transferase
   NAD+ + Peptide diphthamide <-> H+ + Nicotinamide + Peptide N-(ADP-D-ribosyl)diphthamide  (cytosol)
   Genes: WP_000477829.1 or A1Y1_RS01110

13. primary_alcohol:NAD+ oxidoreductase
   Primary alcohol + NAD+ <-> Aldehyde + H+ + NADH  (cytosol)
   Genes: WP_000645205.1 or WP_001314371.1 or A1Y1_RS17365 or A1Y1_RS05195 or WP_001058802.1 or A1Y1_RS16075 or A1Y1_RS22395 or A1Y1_RS01595

14. [Acetyl-CoA carboxylase] phosphate phosphohydrolase
   [Acetyl-CoA carboxylase] phosphate + H2O <-> [Acetyl-CoA carboxylase] + H+ + phosphate  (cytosol)
   Genes: WP_000482901.1

15. Peroxidase (Multiple Substrates), EC 1.11.1.21, 1.11.1.6, 1.11.1.7
   Hydrogen peroxide + methanol -> formaldehyde + 2 H2O  (cytosol)
   Genes: (A1Y1_RS14655 or A1Y1_RS03255) or (A1Y1_RS03255 or WP_001522834.1)

16. Secondary_alcohol:NAD+ oxidoreductase
   Secondary alcohol + NAD+ <-> H+ + Ketone + NADH  (cytosol)
   Genes: WP_001314371.1 or A1Y1_RS17365 or WP_000645205.1 or A1Y1_RS01595 or A1Y1_RS22395 or A1Y1_RS05195 or WP_001058802.1 or A1Y1_RS16075

Genes: WP_001551550.1, WP_001550389.1, A1Y1_RS03185, WP_001219242.1, A1Y1_RS09640, A1Y1_RS07145, WP_000357259.1, WP_001595377.1, WP_000651599.1, A1Y1_RS00380, A1Y1_RS22335, WP_000861334.1, A1Y1_RS03950, WP_000068706.1, A1Y1_RS01595, WP_001058802.1, A1Y1_RS16075, A1Y1_RS05195, A1Y1_RS22395, WP_000645205.1, A1Y1_RS17365, WP_001314371.1, WP_000114258.1, WP_000477829.1, A1Y1_RS01110, WP_000482901.1, A1Y1_RS14655, A1Y1_RS03255, WP_001522834.1

Subsystem: Miscellaneous